SRR9220004.asm1 (Gibbons-Lab/2021_microbiome_course_data): Transport, extracellular
Organism: an organism or community that the file does not name
41 reactions and 25 genes.
The model file names no subsystems; reactions are grouped by the subsystem or pathway that their identifiers have in BiGG, VMH, KEGG or MetaCyc, so a group may be only a fragment of its pathway.

- (R)-Propane-1,2-diol [cytosol] <-> (R)-Propane-1,2-diol [extracellular space]. Assumed Passive Diffusion into Extracellular Space, no gene assigned.
- L Arabinitol [extracellular space] <-> L Arabinitol [cytosol]. L arabinitol transport via passive diffusion, no gene assigned. MetaNetX MNXR95190.
- 4-Aminobutanoate [extracellular space] + H+ [extracellular space] -> 4-Aminobutanoate [cytosol] + H+ [cytosol]. 4 aminobutyrate reversible transport in via proton symport, encoded by k141_29_88. Rhea 28915, 28916; MetaNetX MNXR94994.
- Acetaldehyde [extracellular space] <-> Acetaldehyde [cytosol]. Acetaldehyde reversible transport, spontaneous (no gene). MetaNetX MNXR95212.
- N-Acetyl-D-mannosamine [extracellular space] + Phosphoenolpyruvate [cytosol] -> N-Acetyl-D-mannosamine 6-phosphate [cytosol] + Pyruvate [cytosol]. N-acetyl-D-mannosamine transport via PTS, encoded by k141_18_228. MetaNetX MNXR95275.
- N-Acetylneuraminate [extracellular space] + H+ [extracellular space] -> N-Acetylneuraminate [cytosol] + H+ [cytosol]. N-acetylneuraminate proton symport, encoded by k141_18_216. Rhea 28987, 28988; MetaNetX MNXR95291.
- 2-Oxoglutarate [extracellular space] + H+ [extracellular space] -> 2-Oxoglutarate [cytosol] + H+ [cytosol]. 2 oxoglutarate reversible transport via symport, encoded by k141_18_377 or k141_38_58. Rhea 29011, 29012; MetaNetX MNXR95661.
- L-Alanine [extracellular space] + H+ [extracellular space] -> L-Alanine [cytosol] + H+ [cytosol]. L alanine reversible transport via proton symport, encoded by k141_18_126. Rhea 29443, 29444; MetaNetX MNXR95704.
- L-Alanine [extracellular space] + Sodium [extracellular space] -> L-Alanine [cytosol] + Sodium [cytosol]. Alanine-Sodium symporter, encoded by k141_18_126 or k141_38_156. Rhea 29283, 29284; MetaNetX MNXR95692.
- L-Arginine [extracellular space] + H+ [extracellular space] -> L-Arginine [cytosol] + H+ [cytosol]. L arganine reversible transport via proton symport, encoded by k141_29_88 or k141_38_156. MetaNetX MNXR95953.
- L-Arginine [extracellular space] <-> L-Arginine [cytosol]. ARGtiDF, encoded by k141_18_356 or k141_38_156. Rhea 32143, 32144; MetaNetX MNXR95951.
- Benzoate [extracellular space] <-> Benzoate [cytosol]. Benzoate transport (diffusion), spontaneous (no gene). Rhea 32811, 32812; MetaNetX MNXR96370.
- CO2 [extracellular space] <-> CO2 [cytosol]. CO2 transporter via diffusion, spontaneous (no gene). MetaNetX MNXR96810.
- ATP [cytosol] + Deoxyribose [extracellular space] + H2O [cytosol] -> ADP [cytosol] + Deoxyribose [cytosol] + H+ [cytosol] + Phosphate [cytosol]. Deoxyribose transport via ABC system, encoded by k141_42_32. MetaNetX MNXR97782.
- Fe2+ [extracellular space] -> Fe2+ [cytosol]. Iron  II  transport, encoded by k141_16_201. Rhea 28486, 28487; MetaNetX MNXR99505.
- Glycolaldehyde [extracellular space] <-> Glycolaldehyde [cytosol]. Glycoaldehydye reversible transport, no gene assigned. MetaNetX MNXR100061.
- D-Glyceraldehyde [extracellular space] <-> D-Glyceraldehyde [cytosol]. Glyceraldehyde facilitated diffusion, encoded by k141_29_37. MetaNetX MNXR100311.
- Glycerol [cytosol] <-> Glycerol [extracellular space]. Glycerol transport via channel, encoded by k141_29_37. Rhea 29675, 29676; MetaNetX MNXR100343.
- Glycine [extracellular space] + H+ [extracellular space] -> Glycine [cytosol] + H+ [cytosol]. Glycine reversible transport via proton symport, encoded by k141_18_118 or k141_18_126. Rhea 28899, 28900; MetaNetX MNXR100368.
- Guanine [extracellular space] + H+ [extracellular space] -> Guanine [cytosol] + H+ [cytosol]. Guanine reversible transport via proton symport, encoded by k141_18_342. MetaNetX MNXR100466.
- H2O [extracellular space] <-> H2O [cytosol]. H2O transport via diffusion, encoded by k141_29_37 (can also be spontaneous). Rhea 29667, 29668; MetaNetX MNXR98641.
- H+ [extracellular space] + Hypoxanthine [extracellular space] -> H+ [cytosol] + Hypoxanthine [cytosol]. Hypoxanthine reversible transport via proton symport, encoded by k141_18_342. MetaNetX MNXR100748.
- H+ [extracellular space] + Potassium [extracellular space] -> H+ [cytosol] + Potassium [cytosol]. Potassium reversible transport  via proton symport, encoded by k141_16_335 or k141_16_336. Rhea 28490, 28491; MetaNetX MNXR100951.
- H+ [extracellular space] + L-Lysine [extracellular space] -> H+ [cytosol] + L-Lysine [cytosol]. L lysine reversible transport via proton symport, encoded by k141_29_88. Rhea 28911, 28912; MetaNetX MNXR101266.
- L-Lysine [extracellular space] <-> L-Lysine [cytosol]. LYStiDF, encoded by k141_18_356 or k141_29_88 or k141_38_156. MetaNetX MNXR101269.
- ATP [cytosol] + H2O [cytosol] + Maltotetraose [extracellular space] -> ADP [cytosol] + H+ [cytosol] + Maltotetraose [cytosol] + Phosphate [cytosol]. Maltotetraose transport via ABC system (EC 3.6.3), encoded by k141_13_16 and k141_13_17. MetaNetX MNXR101360.
- H+ [extracellular space] + Maltose [extracellular space] -> H+ [cytosol] + Maltose [cytosol]. Maltose transport in via proton symport, encoded by k141_18_216. MetaNetX MNXR101365.
- H+ [extracellular space] + D-Mannose [extracellular space] -> H+ [cytosol] + D-Mannose [cytosol]. D mannose transport in via proton symport, encoded by k141_18_216. MetaNetX MNXR101403.
- H+ [extracellular space] + Sodium [cytosol] -> H+ [cytosol] + Sodium [extracellular space]. Sodium proton antiporter  HNA is 11, encoded by k141_18_120 or k141_38_39 or k141_9_7. Rhea 29419, 29420; MetaNetX MNXR101803.
- Ammonium [extracellular space] <-> Ammonium [cytosol]. Ammonia reversible transport, encoded by k141_18_167. Rhea 28747, 28748; MetaNetX MNXR101950.
- Octadecenoate (n-C18:1) [extracellular space] <-> Octadecenoate (n-C18:1) [cytosol]. Octadecenoate  n C181  transport in via uniport, no gene assigned. Rhea 33655, 33656; MetaNetX MNXR99110.
- H+ [extracellular space] + L-Proline [extracellular space] -> H+ [cytosol] + L-Proline [cytosol]. L proline reversible transport via proton symport, encoded by k141_18_118 or k141_18_50 or k141_38_58. Rhea 28963, 28964; MetaNetX MNXR103211.
- Sodium [extracellular space] + L-Proline [extracellular space] -> Sodium [cytosol] + L-Proline [cytosol]. Na+/Proline-L symporter, encoded by k141_18_50. Rhea 28967, 28968; MetaNetX MNXR103197.
- H+ [extracellular space] + Pyruvate [extracellular space] -> H+ [cytosol] + Pyruvate [cytosol]. Pyruvate transport in via proton symport, encoded by k141_42_77. MetaNetX MNXR103385.
- H+ [extracellular space] + Spermidine [cytosol] -> H+ [cytosol] + Spermidine [extracellular space]. Spermidine transport in via proton antiport, no gene assigned. Rhea 28735, 28736; MetaNetX MNXR104497.
- H+ [extracellular space] + Sucrose [extracellular space] -> H+ [cytosol] + Sucrose [cytosol]. Sucrose transport in via proton symport, encoded by k141_18_216. MetaNetX MNXR104640.
- Uracil [extracellular space] <-> Uracil [cytosol]. Uracil transport via facilated diffusion, encoded by k141_38_7. Rhea 27318, 27319; MetaNetX MNXR105147.
- Urea [extracellular space] <-> Urea [cytosol]. Urea transport via facilitate diffusion, encoded by k141_29_37. Rhea 32799, 32800; MetaNetX MNXR105156.
- Ornithine [extracellular space] <-> Ornithine [cytosol]. Ornithine transport via diffusion, encoded by k141_18_356 or k141_38_156. MetaNetX MNXR102223.
- Ornithine [cytosol] + Putrescine [extracellular space] <-> Ornithine [extracellular space] + Putrescine [cytosol]. Putrescine/ornithine antiporter, encoded by k141_18_436. Rhea 28827, 28828; MetaNetX MNXR103336.
- H+ [extracellular space] + Ornithine [extracellular space] -> H+ [cytosol] + Ornithine [cytosol]. Orntithine reversible transport in via proton symport, encoded by k141_29_88. MetaNetX MNXR102224.

Genes: k141_29_88, k141_18_228, k141_18_216, k141_18_377, k141_38_58, k141_18_126, k141_38_156, k141_18_356, k141_42_32, k141_16_201, k141_29_37, k141_18_118, k141_18_342, k141_16_335, k141_16_336, k141_13_16, k141_13_17, k141_18_120, k141_38_39, k141_9_7, k141_18_167, k141_18_50, k141_18_436, k141_42_77, k141_38_7